One subsystem of Model Exported from COBRA Toolbox (hongzhonglu/yeast_GEM_multi_omics_analysis), a genome-scale metabolic model of Saccharomyces cerevisiae S288C: 21 reactions and 14 genes.

1. 2-deoxy-D-arabino-heptulosonate 7-phosphate synthetase
   D-erythrose 4-phosphate + H2O + phosphoenolpyruvate => 7-phospho-2-dehydro-3-deoxy-D-arabino-heptonic acid + phosphate  (cytoplasm)
   Genes: ARO3 [YDR035W] or ARO4 [YBR249C]

2. 3-deoxy-D-arabino-heptulosonate 7-phosphate synthetase
   D-erythrose 4-phosphate + H2O + phosphoenolpyruvate => 7-phospho-2-dehydro-3-deoxy-D-arabino-heptonic acid + phosphate  (cytoplasm)
   Genes: ARO4 [YBR249C] or ARO3 [YDR035W]

3. 3-dehydroquinate synthase
   7-phospho-2-dehydro-3-deoxy-D-arabino-heptonic acid => 3-dehydroquinate + phosphate  (cytoplasm)
   Genes: ARO1 [YDR127W]

4. 3-dehydroquinate dehydratase
   3-dehydroquinate => 3-dehydroshikimate + H2O  (cytoplasm)
   Genes: ARO1 [YDR127W]

5. shikimate dehydrogenase
   3-dehydroshikimate + H+ + NADPH => NADP(+) + shikimate  (cytoplasm)
   Genes: ARO1 [YDR127W]

6. prephenate dehydrogenase (NADP)
   NADP(+) + prephenate => 3-(4-hydroxyphenyl)pyruvate + CO2 + NADPH  (cytoplasm)
   Genes: TYR1 [YBR166C]

7. tyrosine transaminase
   3-(4-hydroxyphenyl)pyruvate + L-alanine <=> L-tyrosine + pyruvate  (cytoplasm)
   Genes: ARO9 [YHR137W]

8. phenylalanine transaminase
   L-phenylalanine + pyruvate <=> keto-phenylpyruvate + L-alanine  (cytoplasm)
   Genes: ARO9 [YHR137W]
   Note: MetaNetX ID curated (PR #220) | KEGG ID curated (PR #220)

9. phenylalanine transaminase
   2-oxoglutarate + L-phenylalanine <=> keto-phenylpyruvate + L-glutamate  (cytoplasm)
   Genes: ARO8 [YGL202W]
   Note: MetaNetX ID curated (PR #220)

10. tryptophan transaminase
   keto-phenylpyruvate + L-tryptophan => indole-3-pyruvate + L-phenylalanine  (cytoplasm)
   Genes: ARO9 [YHR137W]

11. shikimate kinase
   ATP + shikimate => 3-phosphoshikimic acid + ADP + H+  (cytoplasm)
   Genes: ARO1 [YDR127W]

12. 3-phosphoshikimate 1-carboxyvinyltransferase
   3-phosphoshikimic acid + phosphoenolpyruvate => 5-O-(1-carboxyvinyl)-3-phosphoshikimic acid + phosphate  (cytoplasm)
   Genes: ARO1 [YDR127W]

13. chorismate synthase
   5-O-(1-carboxyvinyl)-3-phosphoshikimic acid => chorismate + phosphate  (cytoplasm)
   Genes: ARO2 [YGL148W]

14. anthranilate synthase
   chorismate + L-glutamine => anthranilate + H+ + L-glutamate + pyruvate  (cytoplasm)
   Genes: TRP2 [YER090W] and TRP3 [YKL211C]

15. anthranilate phosphoribosyltransferase
   anthranilate + PRPP => diphosphate + N-(5-phospho-beta-D-ribosyl)anthranilate  (cytoplasm)
   Genes: TRP4 [YDR354W]

16. phosphoribosylanthranilate isomerase
   N-(5-phospho-beta-D-ribosyl)anthranilate => 1-(2-carboxyphenylamino)-1-deoxy-D-ribulose 5-phosphate  (cytoplasm)
   Genes: TRP1 [YDR007W]

17. indole-3-glycerol-phosphate synthase
   1-(2-carboxyphenylamino)-1-deoxy-D-ribulose 5-phosphate + H+ => 1-C-(indol-3-yl)glycerol 3-phosphate + CO2 + H2O  (cytoplasm)
   Genes: TRP3 [YKL211C]

18. tryptophan synthase (indoleglycerol phosphate)
   1-C-(indol-3-yl)glycerol 3-phosphate + L-serine => glyceraldehyde 3-phosphate + H2O + L-tryptophan  (cytoplasm)
   Genes: TRP5 [YGL026C]

19. tryptophan transaminase
   2-oxoglutarate + L-tryptophan => indole-3-pyruvate + L-glutamate  (cytoplasm)
   Genes: ARO8 [YGL202W]

20. chorismate mutase
   chorismate => prephenate  (cytoplasm)
   Genes: ARO7 [YPR060C]

21. prephenate dehydratase
   H+ + prephenate => CO2 + H2O + keto-phenylpyruvate  (cytoplasm)
   Genes: PHA2 [YNL316C]
   Note: MetaNetX ID curated (PR #220)

Subsystem: Phenylalanine, tyrosine and tryptophan biosynthesis